# Cardiolipin Biosynthesis CL(16:1(9Z)/20:4(5Z,8Z,11Z,14Z)/20:4(5Z,8Z,11Z,14Z)/20:4(5Z,8Z,11Z,14Z)) (SMP0027792, PW028669)

Organism: Homo sapiens
Category: Metabolic

## Description
Cardiolipin (CL) is an important component of the inner mitochondrial membrane where it constitutes about 20% of the total lipid composition. It is essential for the optimal function of numerous enzymes that are involved in mitochondrial energy metabolism. (Wikipedia) Cardiolipin biosynthesis occurs mainly in the mitochondria, but there also exists an alternative synthesis route for CDP-diacylglycerol that takes place in the endoplasmic reticulum. This second route may supplement this pathway. All membrane-localized enzymes are coloured dark green in the image. First, dihydroxyacetone phosphate (or glycerone phosphate) from glycolysis is used by the cytosolic enzyme glycerol-3-phosphate dehydrogenase [NAD(+)] to synthesize sn-glycerol 3-phosphate. Second, the mitochondrial outer membrane enzyme glycerol-3-phosphate acyltransferase esterifies an acyl-group to the sn-1 position of sn-glycerol 3-phosphate to form 1-acyl-sn-glycerol 3-phosphate (lysophosphatidic acid or LPA). Third, the enzyme 1-acyl-sn-glycerol-3-phosphate acyltransferase converts LPA into phosphatidic acid (PA or 1,2-diacyl-sn-glycerol 3-phosphate) by esterifying an acyl-group to the sn-2 position of the glycerol backbone. PA is then transferred to the inner mitochondrial membrane to continue cardiolipin synthesis. Fourth, magnesium-dependent phosphatidate cytidylyltransferase catalyzes the conversion of PA into CDP-diacylglycerol. Fifth, CDP-diacylglycerol--glycerol-3-phosphate 3-phosphatidyltransferase synthesizes phosphatidylglycerophosphate (PGP). Sixth, phosphatidylglycerophosphatase and protein-tyrosine phosphatase dephosphorylates PGP to form phosphatidylglycerol (PG). Last, cardiolipin synthase catalyzes the synthesis of cardiolipin by transferring a phosphatidyl group from a second CDP-diacylglycerol to PG. It requires a divalent metal cation cofactor.

## Steps
1. NADH + Dihydroxyacetone phosphate + Hydrogen Ion => NAD + Glycerol 3-phosphate; enzyme: Glycerol-3-phosphate dehydrogenase [NAD(+)], cytoplasmic (GPD1)
2. Palmitoleyl-CoA + Glycerol 3-phosphate => Coenzyme A + LPA(16:1(9Z)/0:0); enzyme: Glycerol-3-phosphate acyltransferase 1, mitochondrial (GPAM)
3. LPA(16:1(9Z)/0:0) + Arachidonyl-CoA => Coenzyme A + PA(16:1(9Z)/20:4(5Z,8Z,11Z,14Z)); enzyme: 1-acyl-sn-glycerol-3-phosphate acyltransferase epsilon (AGPAT5)
4. Cytidine triphosphate + PA(16:1(9Z)/20:4(5Z,8Z,11Z,14Z)) => Pyrophosphate + CDP-DG(16:1(9Z)/20:4(5Z,8Z,11Z,14Z)); enzyme: Phosphatidate cytidylyltransferase 2 (CDS2); EC 2.7.7.41
5. CDP-DG(16:1(9Z)/20:4(5Z,8Z,11Z,14Z)) + Glycerol 3-phosphate => Cytidine monophosphate + PGP(16:1(9Z)/20:4(5Z,8Z,11Z,14Z)); enzyme: CDP-diacylglycerol--glycerol-3-phosphate 3-phosphatidyltransferase, mitochondrial (PGS1); EC 2.7.8.5
6. Water + PGP(16:1(9Z)/20:4(5Z,8Z,11Z,14Z)) => Phosphate + PG(16:1(9Z)/20:4(5Z,8Z,11Z,14Z)); enzyme: Phosphatidylglycerophosphatase and protein-tyrosine phosphatase 1 (PTPMT1)
7. CDP-DG(20:4(5Z,8Z,11Z,14Z)/20:4(5Z,8Z,11Z,14Z)) + PG(16:1(9Z)/20:4(5Z,8Z,11Z,14Z)) => Cytidine monophosphate + CL(16:1(9Z)/20:4(5Z,8Z,11Z,14Z)/20:4(5Z,8Z,11Z,14Z)/20:4(5Z,8Z,11Z,14Z)); enzyme: Cardiolipin synthase (CRLS1)

## Linked pathways
Glycolysis via Dihydroxyacetone phosphate

## Proteins
Phosphatidate cytidylyltransferase 2 (CDS2, O95674); Cardiolipin synthase (CRLS1, Q9UJA2); CDP-diacylglycerol--glycerol-3-phosphate 3-phosphatidyltransferase, mitochondrial (PGS1, Q32NB8); Glycerol-3-phosphate acyltransferase 1, mitochondrial (GPAM, Q9HCL2); Glycerol-3-phosphate dehydrogenase [NAD(+)], cytoplasmic (GPD1, P21695); Phosphatidylglycerophosphatase and protein-tyrosine phosphatase 1 (PTPMT1, Q8WUK0); 1-acyl-sn-glycerol-3-phosphate acyltransferase epsilon (AGPAT5, Q9NUQ2)

## Metabolites
Arachidonyl-CoA; CDP-DG(16:1(9Z)/20:4(5Z,8Z,11Z,14Z)); CDP-DG(20:4(5Z,8Z,11Z,14Z)/20:4(5Z,8Z,11Z,14Z)); CL(16:1(9Z)/20:4(5Z,8Z,11Z,14Z)/20:4(5Z,8Z,11Z,14Z)/20:4(5Z,8Z,11Z,14Z)); Coenzyme A; Cytidine monophosphate; Cytidine triphosphate; Dihydroxyacetone phosphate; Glycerol 3-phosphate; Hydrogen Ion; LPA(16:1(9Z)/0:0); NAD; NADH; PA(16:1(9Z)/20:4(5Z,8Z,11Z,14Z)); PG(16:1(9Z)/20:4(5Z,8Z,11Z,14Z)); PGP(16:1(9Z)/20:4(5Z,8Z,11Z,14Z)); Palmitoleyl-CoA; Phosphate; Pyrophosphate; Water

## References
PMID 16678169, PMID 21173190, PMID 22409430, PMID 18238778, PMID 16460752, PMID 24549054, PMID 7772607, PMID 14702039, PMID 17974005